One subsystem of Acidobacteriota (hariszaf/metabolic_toy_model), a genome-scale metabolic model of an organism or community that the file does not name: 3 reactions and 4 genes.
The model file names no subsystems; reactions are grouped by the subsystem or pathway that their identifiers have in BiGG, VMH, KEGG or MetaCyc, so a group may be only a fragment of its pathway.

1. phosphate:oxaloacetate carboxy-lyase (adding phosphate;phosphoenolpyruvate-forming), EC 4.1.1.31
   Phosphate + Oxaloacetate + H+ <-> H2O + CO2 + Phosphoenolpyruvate  (cytosol)
   Genes: ENSB:nGMQTgrRQvSdGop

2. (S)-lactaldehyde:NAD+ oxidoreductase, EC 1.2.1.-, 1.2.1.21, 1.2.1.22
   H2O + NAD + L-Lactaldehyde <-> NADH + 2 H+ + L-Lactate  (cytosol)
   Genes: ENSB:9NqPc8RgIY0UmLq or ENSB:r7lhw6HzY7JXq-9

3. Acetyl phosphate phosphohydrolase, EC 3.6.1.7
   H2O + Acetylphosphate -> Phosphate + Acetate + H+  (cytosol)
   Genes: ENSB:AuTg_TAaLbNRwJS

Genes: ENSB:nGMQTgrRQvSdGop, ENSB:9NqPc8RgIY0UmLq, ENSB:r7lhw6HzY7JXq-9, ENSB:AuTg_TAaLbNRwJS

Subsystem: Pyruvate metabolism